Path2Models BMID000000140590: Biosynthesis of ansamycins
Organism: Methylobacterium extorquens (strain CM4 / NCIMB 13688)
1 reaction and 3 genes.
The model assigns no subsystems; reactions are grouped by the KEGG pathway of their KEGG reaction, so a group may be only a fragment of its pathway. Arrows are two-way because the pipeline did not curate directions.

1. sedoheptulose-7-phosphate:D-glyceraldehyde-3-phosphate glycolaldehydetransferase, EC 2.2.1.-, 2.2.1.1
   sedoheptulose 7-phosphate(2-) + 1-deoxy-1-imino-D-erythrose 4-phosphate <=> 3-amino-3-deoxy-D-fructose 6-phosphate + D-ribose 5-phosphate  (intracellular)
   Genes: Mchl_2366 or Mchl_2367 or Mchl_4964